One subsystem of Oscillatoria-nigro-viridis (paromita98/RECONSTRUCTION-OF-GENOME-SCALE-METABOLIC-MODEL), a genome-scale metabolic model of an organism or community that the file does not name: 9 reactions and 10 genes.

- H+ + Octanoyl-ACP + Malonyl-acyl-carrierprotein- -> CO2 + 3-oxodecanoyl-acp + ACP in the cytosol. Octanoyl-[acyl-carrier protein]:malonyl-[acyl-carrier-protein] C-acyltransferase (decarboxylating) (EC 2.3.1.179, 2.3.1.41), encoded by NC_019729_1_1586408_1585446 or NC_019729_1_2585657_2584425. KEGG R04960; MetaNetX MNXR109251.
- Acetyl-CoA + ACP <-> CoA + Acetyl-ACP in the cytosol. acetyl-CoA:[acyl-carrier-protein] S-acetyltransferase (EC 2.3.1.38), encoded by NC_019729_1_249961_246833 or NC_019729_1_4233343_4229900 or NC_019729_1_6194850_6190492 or NC_019729_1_6200910_6197599 or NC_019729_1_6204274_6201131 or NC_019729_1_6212099_6208905 or NC_019729_1_6216762_6213586 or NC_019729_1_6223836_6220591. KEGG R01624; MetaNetX MNXR95376.
- H+ + Malonyl-acyl-carrierprotein- + Acetyl-ACP -> CO2 + Acetoacetyl-ACP + ACP in the cytosol. Acyl-[acyl-carrier-protein]:malonyl-[acyl-carrier-protein] C-acyltransferase (decarboxylating) (EC 2.3.1.179, 2.3.1.41), encoded by NC_019729_1_1586408_1585446 or NC_019729_1_2585657_2584425. KEGG R04355; MetaNetX MNXR100912.
- Malonyl-CoA + ACP -> CoA + Malonyl-acyl-carrierprotein- in the cytosol. Malonyl-CoA:[acyl-carrier-protein] S-malonyltransferase (EC 2.3.1.39), no gene assigned. KEGG R01626; MetaNetX MNXR101421.
- H+ + Myristoyl-ACP + Malonyl-acyl-carrierprotein- -> CO2 + 3-oxohexadecanoyl-acp + ACP in the cytosol. Tetradecanoyl-[acyl-carrier protein]:malonyl-[acyl-carrier-protein] C-acyltransferase (decarboxylating) (EC 2.3.1.179, 2.3.1.41), encoded by NC_019729_1_1586408_1585446 or NC_019729_1_2585657_2584425. KEGG R04968; MetaNetX MNXR109257.
- H+ + Dodecanoyl-ACP + Malonyl-acyl-carrierprotein- -> CO2 + 3-oxotetradecanoyl-acp + ACP in the cytosol. dodecanoyl-[acyl-carrier-protein]:malonyl-[acyl-carrier-protein] C-acyltransferase (decarboxylating) (EC 2.3.1.179, 2.3.1.41), encoded by NC_019729_1_1586408_1585446 or NC_019729_1_2585657_2584425. KEGG R04726; MetaNetX MNXR109082.
- H+ + Butyryl-ACP + Malonyl-acyl-carrierprotein- -> CO2 + 3-Oxohexanoyl-[acp] + ACP in the cytosol. butyryl-[acyl-carrier protein]:malonyl-[acyl-carrier-protein] C-acyltransferase (decarboxylating) (EC 2.3.1.179, 2.3.1.41), encoded by NC_019729_1_1586408_1585446 or NC_019729_1_2585657_2584425. KEGG R04952; MetaNetX MNXR109245.
- H+ + Decanoyl-ACP + Malonyl-acyl-carrierprotein- -> CO2 + 3-oxododecanoyl-acp + ACP in the cytosol. Decanoyl-[acyl-carrier protein]:malonyl-[acyl-carrier-protein] C-acyltransferase (decarboxylating) (EC 2.3.1.179, 2.3.1.41), encoded by NC_019729_1_1586408_1585446 or NC_019729_1_2585657_2584425. KEGG R04963; MetaNetX MNXR109254.
- H+ + Hexanoyl-ACP + Malonyl-acyl-carrierprotein- -> CO2 + 3-oxooctanoyl-acp + ACP in the cytosol. hexanoyl-[acyl-carrier protein]:malonyl-[acyl-carrier-protein] C-acyltransferase (decarboxylating) (EC 2.3.1.179, 2.3.1.41), encoded by NC_019729_1_1586408_1585446 or NC_019729_1_2585657_2584425. KEGG R04957; MetaNetX MNXR109248.

Subsystem: PWY66-429